GCF_012317185.1 (pascalaldo/bigg_models_data): Glycerophospholipid metabolism
Organism: an organism or community that the file does not name
6 reactions and 6 genes.
The model file names no subsystems; reactions are grouped by the subsystem or pathway that their identifiers have in BiGG, VMH, KEGG or MetaCyc, so a group may be only a fragment of its pathway.

1. Glycerol 3 phosphate dehydrogenase  NAD, EC 1.1.1.8, 1.1.1.94
   Dihydroxyacetone phosphate + H+ + Nicotinamide adenine dinucleotide - reduced ⇌ Glycerol 3-phosphate + Nicotinamide adenine dinucleotide  (cytosol)
   Genes: CLOINNGCF_012317185_02555 or CLOINNGCF_012317185_10525 or CLOINNGCF_012317185_20335

2. Phosphatidylglycerol synthase (n-C16:0), EC 2.7.8.5
   CDP-1,2-dihexadecanoylglycerol + Glycerol 3-phosphate → CMP + H+ + Phosphatidylglycerophosphate (dihexadecanoyl, n-C16:0)  (cytosol)
   Genes: CLOINNGCF_012317185_18690

3. Phosphatidylglycerol phosphate phosphatase (n-C16:0), EC 3.1.3.27
   H2O + Phosphatidylglycerophosphate (dihexadecanoyl, n-C16:0) → Phosphatidylglycerol (dihexadecanoyl, n-C16:0) + Phosphate  (cytosol)

4. Cardiolipin synthase (n-C16:0)
   2 Phosphatidylglycerol (dihexadecanoyl, n-C16:0) ⇌ Cardiolipin (tetrahexadecanoyl, n-C16:0) + Glycerol  (cytosol)
   Genes: CLOINNGCF_012317185_17770

5. CLS
   CDP-1,2-dihexadecanoylglycerol + Phosphatidylglycerol (dihexadecanoyl, n-C16:0) ⇌ Cardiolipin (tetrahexadecanoyl, n-C16:0) + CMP + H+  (cytosol)

6. Sulfite reductase
   5 H+ + 3 Nicotinamide adenine dinucleotide - reduced + Sulfite → 3 H2O + Hydrogen sulfide + 3 Nicotinamide adenine dinucleotide  (cytosol)
   Genes: CLOINNGCF_012317185_15930